Phenylalanine metabolism in Helicobacter pylori UM037
Subsystem of 1321939.6 (emmamglass/Bacterial_Pathogens_GENRE_Database), a genome-scale metabolic model of Helicobacter pylori UM037. It holds 7 reactions and 7 genes.
The model file names no subsystems; reactions are grouped by the subsystem or pathway that their identifiers have in BiGG, VMH, KEGG or MetaCyc, so a group may be only a fragment of its pathway.
Gene identifiers with a prefix, such as hpyi:K750_06510, appear to be sequence matches in KEGG and can belong to other species.

1. D-phenylalanine:(acceptor) oxidoreductase (deaminating) (rxn05991_c), EC 1.4.99.1
   D-Phenylalanine + H2O + A <=> Phenylpyruvate + NH3 + AH2  (cytosol)
   Genes: hpyi:K750_06510

2. Phenylalanine Transaminase (rxn38254_c), EC 2.6.1.1, 2.6.1.5, 2.6.1.57
   L-Glutamate + Phenylpyruvate <=> 2-Oxoglutarate + L-Phenylalanine  (cytosol)
   Genes: hpyi:K750_05660

3. 2-phenylacetamide amidohydrolase (rxn32389_c), EC 3.5.1.4
   2-Phenylacetamide + H2O + H+ <=> PACT + NH3  (cytosol)
   Genes: hpyi:K750_03045 or vei:Veis_0353

4. Phenylacetate-Coa Ligase (rxn30045_c), EC 6.2.1.30
   ATP + CoA + PACT => Phenylacetyl-CoA + PPi + AMP + 2 H+  (cytosol)
   Genes: dwd:DSCW_47150

5. 2-hydroxy-6-ketononotrienedioate hydrolase (rxn04604_c), EC 3.7.1.-, 3.7.1.14
   2-Hydroxy-6-ketononatrienedioate + H2O => H+ + Fumarate + Oxopent-4-enoate  (cytosol)
   Genes: crx:CRECT_1183

6. 2-oxopent-4-enoate hydratase (rxn01893_c), EC 4.2.1.80
   Oxopent-4-enoate + H2O <=> 4-Hydroxy-2-oxovalerate  (cytosol)
   Genes: ebw:BWG_0239

7. 2-Hydroxy-6-Oxonona-2,4-Diene-1,9-Dioate Succinylhydrolase (rxn01895_c), EC 3.7.1.-, 3.7.1.14
   2-Hydroxy-6-oxonona-2,4-diene-1,9-dioate + H2O => Succinate + H+ + Oxopent-4-enoate  (cytosol)
   Genes: crx:CRECT_1183

Genes: hpyi:K750_06510, hpyi:K750_03045, vei:Veis_0353, ebw:BWG_0239, crx:CRECT_1183, hpyi:K750_05660, dwd:DSCW_47150